sitosterol degradation to androstenedione in an organism or community that the file does not name
Subsystem of GCA_051201525.1 (dienerlab/2026_strain_course), a genome-scale metabolic model of an organism or community that the file does not name. It holds 19 reactions and 1 gene.

1. Succinyl-CoA:acetyl-CoA C-acyltransferase (rxn00598_c0), EC 2.3.1.16, 2.3.1.9
   CoA + 3-Oxoadipyl-CoA -> Acetyl-CoA + Succinyl-CoA  (cytosol)
   Genes: CP170812_1_1181

2. acetyl-CoA:propanoyl-CoA 2-C-acetyltransferase (rxn00676_c0), EC 2.3.1.16, 2.3.1.9
   Acetyl-CoA + Propionyl-CoA <-> CoA + 2-Methylacetoacetyl-CoA  (cytosol)
   Genes: CP170812_1_1181

3. butanoyl-CoA:acetyl-CoA C-butanoyltransferase (rxn00874_c0), EC 2.3.1.16, 2.3.1.9
   Acetyl-CoA + Butyryl-CoA <-> CoA + 3-Oxohexanoyl-CoA  (cytosol)
   Genes: CP170812_1_1181

4. Octanoyl-CoA:acetyl-CoA C-acyltransferase (rxn02680_c0), EC 2.3.1.16, 2.3.1.9
   Acetyl-CoA + Octanoyl-CoA <-> CoA + 3-Oxodecanoyl-CoA  (cytosol)
   Genes: CP170812_1_1181

5. myristoyl-CoA:acetylCoA C-myristoyltransferase (rxn02804_c0), EC 2.3.1.16, 2.3.1.9
   Acetyl-CoA + Myristoyl-CoA <-> CoA + 3-Oxopalmitoyl-CoA  (cytosol)
   Genes: CP170812_1_1181

6. Decanoyl-CoA:acetyl-CoA C-acyltransferase (rxn03243_c0), EC 2.3.1.16, 2.3.1.9
   Acetyl-CoA + Decanoyl-CoA <-> CoA + 3-Oxododecanoyl-CoA  (cytosol)
   Genes: CP170812_1_1181

7. Hexanoyl-CoA:acetyl-CoA C-acyltransferase (rxn03248_c0), EC 2.3.1.16, 2.3.1.9
   Acetyl-CoA + Hexanoyl-CoA <-> CoA + 3-Oxooctanoyl-CoA  (cytosol)
   Genes: CP170812_1_1181

8. rxn03796 (rxn03796_c0), EC 2.3.1.16, 2.3.1.9
   CoA + Benzoyl acetyl-CoA <-> H+ + Acetyl-CoA + Benzoyl-CoA  (cytosol)
   Genes: CP170812_1_1181

9. Acyl-CoA:acetyl-CoA C-acyltransferase (rxn05831_c0), EC 2.3.1.16, 2.3.1.9
   Acetyl-CoA + Acyl-CoA <-> CoA + 3-Oxoacyl-CoA  (cytosol)
   Genes: CP170812_1_1181

10. Lauroyl-CoA:acetyl-CoA C-acyltransferase (rxn06510_c0), EC 2.3.1.16, 2.3.1.9
   Acetyl-CoA + Lauroyl-CoA <-> CoA + 3-Oxotetradecanoyl-CoA  (cytosol)
   Genes: CP170812_1_1181

11. rxn07681 (rxn07681_c0), EC 2.3.1.16, 2.3.1.9
   Acetyl-CoA + OPC6-CoA <-> CoA + 3-Oxo-OPC8-CoA  (cytosol)
   Genes: CP170812_1_1181

12. rxn07685 (rxn07685_c0), EC 2.3.1.16, 2.3.1.9
   Acetyl-CoA + OPC4-CoA <-> CoA + 3-Oxo-OPC6-CoA  (cytosol)
   Genes: CP170812_1_1181

13. rxn07689 (rxn07689_c0), EC 2.3.1.16, 2.3.1.9
   Acetyl-CoA + (+)-7-Isojasmonic acid CoA <-> CoA + 3-Oxo-OPC4-CoA  (cytosol)
   Genes: CP170812_1_1181

14. rxn07727 (rxn07727_c0), EC 2.3.1.16, 2.3.1.9
   Acetyl-CoA + (4Z,7Z,10Z,13Z,16Z,19Z)-Docosahexaenoyl-CoA <-> CoA + (6Z,9Z,12Z,15Z,18Z,21Z)-3-Oxotetracosahexa-6,9,12,15,18,21-enoyl-CoA  (cytosol)
   Genes: CP170812_1_1181

15. rxn07743 (rxn07743_c0), EC 2.3.1.16, 2.3.1.9
   Acetyl-CoA + (4Z,7Z,10Z,13Z,16Z)-Docosapentaenoyl-CoA <-> CoA + (6Z,9Z,12Z,15Z,18Z)-3-Oxotetracosapenta-6,9,12,15,18-enoyl-CoA  (cytosol)
   Genes: CP170812_1_1181

16. 7-methyl-3-oxo-6-octenoyl-CoA:acetyl-CoA C-acyltransferase (rxn07880_c0), EC 2.3.1.16, 2.3.1.9
   CoA + 7-Methyl-3-oxo-6-octenoyl-CoA <-> Acetyl-CoA + 5-Methylhex-4-enoyl-CoA  (cytosol)
   Genes: CP170812_1_1181

17. 3-methylcrotonyl-CoA:acetyl-CoA C-acyltransferase (rxn07884_c0), EC 2.3.1.16, 2.3.1.9
   CoA + 5-Methyl-3-oxo-4-hexenoyl-CoA <-> H+ + Acetyl-CoA + Dimethylacryloyl-CoA  (cytosol)
   Genes: CP170812_1_1181

18. acetyl-CoA C-acyltransferase, putative / 3-ketoacyl-CoA thiolase, putative (rxn03288_c0), EC 2.3.1.16, 2.3.1.9
   CoA + 3alpha,7alpha-Dihydroxy-5beta-24-oxocholestanoyl-CoA -> Propionyl-CoA + Chenodeoxyglycocholoyl-CoA  (cytosol)
   Genes: CP170812_1_1181

19. 3-ketoacyl-CoA thiolase (rxn08767_c0), EC 2.3.1.16, 2.3.1.9
   CoA + 3-Oxostearoyl-CoA -> H+ + Acetyl-CoA + Palmitoyl-CoA  (cytosol)
   Genes: CP170812_1_1181